One subsystem of KBase model GCF_000021945.1, a genome-scale metabolic model of Chloroflexus aggregans DSM 9485: 10 reactions and 1 gene.
The model file names no subsystems; reactions are grouped by the subsystem or pathway that their identifiers have in BiGG, VMH, KEGG or MetaCyc, so a group may be only a fragment of its pathway.

1. LPS heptose kinase I (LPS core synthesis)
   ATP + heptosyl-heptosyl-kdo2-lipidA -> ADP + 4 H+ + phospho-heptosyl-heptosyl-kdo2-lipidA  (cytosol)

2. heptosyltransferase III (LPS core synthesis)
   ADP-L-glycero-D-manno-heptose + phospho-heptosyl-heptosyl-kdo2-lipidA <-> ADP + heptosyl-phospho-heptosyl-heptosyl-kdo2-lipidA  (cytosol)
   Genes: CAGG_RS09040

3. LPS heptose kinase II (LPS core synthesis)
   ATP + heptosyl-phospho-heptosyl-heptosyl-kdo2-lipidA -> ADP + H+ + phospho-heptosyl-phospho-heptosyl-heptosyl-kdo2-lipidA  (cytosol)

4. 3-deoxy-D-manno-octulosonic acid transferase III (LPS core biosynthesis)
   CMP-KDO + phospho-heptosyl-phospho-heptosyl-heptosyl-kdo2-lipidA -> CMP + H+ + kdo-phospho-heptosyl-phospho-heptosyl-heptosyl-kdo2-lipidA  (cytosol)

5. rhamnosyltransferase I (LPS core biosynthesis)
   4 H+ + dTDP-rhamnose + kdo-phospho-heptosyl-phospho-heptosyl-heptosyl-kdo2-lipidA -> dTDP + inner core oligosaccharide lipid A  (cytosol)

6. glucosyltransferase I (LPS core synthesis)
   UDP-glucose + inner core oligosaccharide lipid A -> UDP + 4 H+ + glucosyl-inner core oligosaccharide lipid A  (cytosol)

7. galactosyltransferase I (LPS core synthesis)
   UDP-glucose + glucosyl-inner core oligosaccharide lipid A -> UDP + galactosyl-glucosyl-inner core oligosaccharide lipid A  (cytosol)

8. glucosyltransferase II (LPS core synthesis)
   UDP-glucose + galactosyl-glucosyl-inner core oligosaccharide lipid A -> UDP + glucosyl-galactosyl-glucosyl-inner core oligosaccharide lipid A  (cytosol)

9. glucosyltransferase III (LPS core synthesis)
   UDP-glucose + glucosyl-galactosyl-glucosyl-inner core oligosaccharide lipid A -> UDP + glucosyl-glucosyl-galactosyl-glucosyl-inner core oligosaccharide lipid A  (cytosol)

10. heptosyltransferase IV (LPS core synthesis)
   ADP-L-glycero-D-manno-heptose + glucosyl-glucosyl-galactosyl-glucosyl-inner core oligosaccharide lipid A -> ADP + core oligosaccharide lipid A  (cytosol)

Subsystem: Lipopolysaccharide Biosynthesis / Recycling